Cardiolipin Biosynthesis CL(i-13:0/i-16:0/i-17:0/i-16:0) (SMP0058393, PW059318)

Organism: Homo sapiens
Category: Disease

Description
Cardiolipin (CL) is an important component of the inner mitochondrial membrane where it constitutes about 20% of the total lipid composition. It is essential for the optimal function of numerous enzymes that are involved in mitochondrial energy metabolism. (Wikipedia) Cardiolipin biosynthesis occurs mainly in the mitochondria, but there also exists an alternative synthesis route for CDP-diacylglycerol that takes place in the endoplasmic reticulum. This second route may supplement this pathway. All membrane-localized enzymes are coloured dark green in the image. First, dihydroxyacetone phosphate (or glycerone phosphate) from glycolysis is used by the cytosolic enzyme glycerol-3-phosphate dehydrogenase [NAD(+)] to synthesize sn-glycerol 3-phosphate. Second, the mitochondrial outer membrane enzyme glycerol-3-phosphate acyltransferase esterifies an acyl-group to the sn-1 position of sn-glycerol 3-phosphate to form 1-acyl-sn-glycerol 3-phosphate (lysophosphatidic acid or LPA). Third, the enzyme 1-acyl-sn-glycerol-3-phosphate acyltransferase converts LPA into phosphatidic acid (PA or 1,2-diacyl-sn-glycerol 3-phosphate) by esterifying an acyl-group to the sn-2 position of the glycerol backbone. PA is then transferred to the inner mitochondrial membrane to continue cardiolipin synthesis. Fourth, magnesium-dependent phosphatidate cytidylyltransferase catalyzes the conversion of PA into CDP-diacylglycerol. Fifth, CDP-diacylglycerol--glycerol-3-phosphate 3-phosphatidyltransferase synthesizes phosphatidylglycerophosphate (PGP). Sixth, phosphatidylglycerophosphatase and protein-tyrosine phosphatase dephosphorylates PGP to form phosphatidylglycerol (PG). Last, cardiolipin synthase catalyzes the synthesis of cardiolipin by transferring a phosphatidyl group from a second CDP-diacylglycerol to PG. It requires a divalent metal cation cofactor. Newly synthesized cardiolipins undergo remodeling, a process carried out by the enzyme tafazzin. A mutated tafazzin gene disrupts this post-synthetic remodeling and causes Barth syndrome (BTHS), an X-linked human disease (PMID: 16973164). BTHS patients seem to lack acyl specificity and consequently, many potential cardiolipin species can exist (PMID: 16226238).

Reactions
1. NADH + Dihydroxyacetone phosphate + Hydrogen Ion => NAD + Glycerol 3-phosphate; catalyst: Glycerol-3-phosphate dehydrogenase [NAD(+)], cytoplasmic (GPD1)
2. Isotridecanoyl-CoA + Glycerol 3-phosphate => Coenzyme A + LPA(i-13:0/0:0); catalyst: Glycerol-3-phosphate acyltransferase 1, mitochondrial (GPAM)
3. LPA(i-13:0/0:0) + Isohexadecanoyl-CoA => Coenzyme A + PA(i-13:0/i-16:0); catalyst: 1-acyl-sn-glycerol-3-phosphate acyltransferase epsilon (AGPAT5)
4. PA(i-13:0/i-16:0) + Cytidine triphosphate => CDP-DG(i-13:0/i-16:0) + Pyrophosphate; catalyst: Phosphatidate cytidylyltransferase 2 (CDS2); EC 2.7.7.41
5. CDP-DG(i-13:0/i-16:0) + Glycerol 3-phosphate => Cytidine monophosphate + PGP(i-13:0/i-16:0); catalyst: CDP-diacylglycerol--glycerol-3-phosphate 3-phosphatidyltransferase, mitochondrial (PGS1); EC 2.7.8.5
6. Water + PGP(i-13:0/i-16:0) => PG(i-13:0/i-16:0) + Phosphate; catalyst: Phosphatidylglycerophosphatase and protein-tyrosine phosphatase 1 (PTPMT1)
7. PG(i-13:0/i-16:0) + CDP-DG(i-17:0/i-16:0) => Cytidine monophosphate + CL(i-13:0/i-16:0/i-17:0/i-16:0); catalyst: Cardiolipin synthase (CRLS1)

Linked pathways
Glycolysis via Dihydroxyacetone phosphate

Proteins
Phosphatidate cytidylyltransferase 2 (CDS2, O95674); Cardiolipin synthase (CRLS1, Q9UJA2); CDP-diacylglycerol--glycerol-3-phosphate 3-phosphatidyltransferase, mitochondrial (PGS1, Q32NB8); Glycerol-3-phosphate acyltransferase 1, mitochondrial (GPAM, Q9HCL2); Glycerol-3-phosphate dehydrogenase [NAD(+)], cytoplasmic (GPD1, P21695); Phosphatidylglycerophosphatase and protein-tyrosine phosphatase 1 (PTPMT1, Q8WUK0); 1-acyl-sn-glycerol-3-phosphate acyltransferase epsilon (AGPAT5, Q9NUQ2)

Metabolites
CDP-DG(i-13:0/i-16:0); CDP-DG(i-17:0/i-16:0); CL(i-13:0/i-16:0/i-17:0/i-16:0); Coenzyme A; Cytidine monophosphate; Cytidine triphosphate; Dihydroxyacetone phosphate; Glycerol 3-phosphate; Hydrogen Ion; Isohexadecanoyl-CoA; Isotridecanoyl-CoA; LPA(i-13:0/0:0); NAD; NADH; PA(i-13:0/i-16:0); PG(i-13:0/i-16:0); PGP(i-13:0/i-16:0); Phosphate; Pyrophosphate; Water

References
PMID 16678169, PMID 21173190, PMID 22409430, PMID 18238778, PMID 16460752, PMID 24549054, PMID 7772607, PMID 14702039, PMID 17974005